removalofsuperoxideradicals in an organism or community that the file does not name
Subsystem of Core_model_1_0_0_alpha (Subasree514/Flux_Simulations), a genome-scale metabolic model of an organism or community that the file does not name. It holds 3 reactions.

reaction | equation | compartment | EC | gene rule | PMID
CATAL_RXN_x: CATAL-RXN:Catalase | 2 HYDROGEN-PEROXIDE => 2 H2O + OXYGEN-MOLECULE | peroxisome | 1.11.1.6 | - | -
SUPEROX_DISMUT_RXN_c: SUPEROX-DISMUT-RXN:Superoxide dismutase | 2 SUPER-OXIDE + 2 H+ => HYDROGEN-PEROXIDE + OXYGEN-MOLECULE | cytoplasm | 1.15.1.1 | - | -
SUPEROX_DISMUT_RXN_p: SUPEROX-DISMUT-RXN:Superoxide dismutase | 2 H+ + 2 SUPER-OXIDE => OXYGEN-MOLECULE + HYDROGEN-PEROXIDE | plastid | 1.15.1.1 | - | -